Starch and sucrose metabolism in Ligilactobacillus salivarius
Subsystem of Lactobacillus salivarius strain KLW006 (Tjmoutinho/Lactobacillus), a genome-scale metabolic model of Ligilactobacillus salivarius. It holds 6 reactions and 6 genes.
The model file names no subsystems; reactions are grouped by the subsystem or pathway that their identifiers have in BiGG, VMH, KEGG or MetaCyc, so a group may be only a fragment of its pathway.

1. ATP:alpha-D-glucose-1-phosphate adenylyltransferase (rxn00695_c), EC 2.7.7.27
   ATP + Glucose-1-phosphate <-> PPi + ADPglucose  (cytosol)
   Genes: 1624__SBML_DOT`SBML_DOT__peg_._269 and 1624__SBML_DOT`SBML_DOT__peg_._270

2. alpha,alpha-Trehalose:orthophosphate beta-D-glucosyltransferase (rxn01966_c), EC 2.4.1.64
   Phosphate + TRHL <-> D-Glucose + beta-D-Glucose 1-phosphate  (cytosol)
   Genes: 1624__SBML_DOT`SBML_DOT__peg_._1034

3. Maltose:phosphate 1-beta-D-glucosyltransferase (rxn01132_c), EC 2.4.1.8
   Phosphate + Maltose <-> D-Glucose + beta-D-Glucose 1-phosphate  (cytosol)
   Genes: 1624__SBML_DOT`SBML_DOT__peg_._1034

4. alpha,alpha-Trehalose-6-phosphate phosphoglucohydrolase (rxn00606_c), EC 3.2.1.122, 3.2.1.93
   H2O + Trehalose 6-phosphate <-> D-Glucose + D-glucose-6-phosphate  (cytosol)
   Genes: 1624__SBML_DOT`SBML_DOT__peg_._777

5. beta-D-Glucose 1-phosphate 1,6-phosphomutase (rxn01967_c), EC 5.4.2.6
   beta-D-Glucose 1-phosphate <-> beta-D-Glucose 6-phosphate  (cytosol)
   Genes: 1624__SBML_DOT`SBML_DOT__peg_._1033 or 1624__SBML_DOT`SBML_DOT__peg_._1033

6. 3-phospho-D-glyceroyl-phosphate:alpha-D-glucose-1-phosphate 6-phosphotransferase (rxn01215_c), EC 2.7.1.106
   H+ + Glucose-1-phosphate + 1,3-Bisphospho-D-glycerate <-> 3-Phosphoglycerate + alpha-D-glucose-1,6-biphosphate  (cytosol)
   Genes: 1624__SBML_DOT`SBML_DOT__peg_._1662

Genes: 1624__SBML_DOT`SBML_DOT__peg_._269, 1624__SBML_DOT`SBML_DOT__peg_._270, 1624__SBML_DOT`SBML_DOT__peg_._1034, 1624__SBML_DOT`SBML_DOT__peg_._1662, 1624__SBML_DOT`SBML_DOT__peg_._1033, 1624__SBML_DOT`SBML_DOT__peg_._777